Pathway: Carbon fixation in photosynthetic organisms - Peptoniphilus sp. GNH
KEGG pathway amei00710
Organism: Peptoniphilus sp. GNH (Prokaryotes > Bacteria > other Bacillota > Peptoniphilus)
The steps and any description are KEGG's general ones. This genome's genes are matched to them by orthology.
Class: Metabolism > Energy metabolism

[Reductive pentose phosphate cycle (Calvin cycle) (module M00165, partly present)]
1) CO2 + D-Ribulose 1,5-bisphosphate => 3-Phospho-D-glycerate. Reaction R00024. No gene is listed for this step.
2) 3-Phospho-D-glycerate => 3-Phospho-D-glyceroyl phosphate. ATP + 3-Phospho-D-glycerate <=> ADP + 3-Phospho-D-glyceroyl phosphate (R01512, EC 2.7.2.3). Catalysed by phosphoglycerate kinase: LV469_07160.
3) 3-Phospho-D-glyceroyl phosphate => D-Glyceraldehyde 3-phosphate. D-Glyceraldehyde 3-phosphate + Orthophosphate + NAD+ <=> 3-Phospho-D-glyceroyl phosphate + NADH + H+ (R01061, EC 1.2.1.12). Catalysed by glyceraldehyde 3-phosphate dehydrogenase (phosphorylating): gap (LV469_06250), gap (LV469_07155).
4) D-Glyceraldehyde 3-phosphate <=> Glycerone phosphate (R01015, EC 5.3.1.1). Catalysed by triosephosphate isomerase (TIM): tpiA (LV469_07165).
5) D-Glyceraldehyde 3-phosphate + Glycerone phosphate => D-Fructose 1,6-bisphosphate. D-Fructose 1,6-bisphosphate <=> Glycerone phosphate + D-Glyceraldehyde 3-phosphate (R01068, EC 4.1.2.13). Catalysed by fructose-bisphosphate aldolase, class I: LV469_03715.
6) D-Fructose 1,6-bisphosphate => D-Fructose 6-phosphate. D-Fructose 1,6-bisphosphate + H2O <=> D-Fructose 6-phosphate + Orthophosphate (R00762, EC 3.1.3.11). Catalysed by fructose-1,6-bisphosphatase II: glpX (LV469_02420).
7) D-Fructose 6-phosphate + D-Glyceraldehyde 3-phosphate <=> D-Erythrose 4-phosphate + D-Xylulose 5-phosphate (R01067, EC 2.2.1.1). Catalysed by transketolase: tkt (LV469_03770).
8) D-Erythrose 4-phosphate + Glycerone phosphate => Sedoheptulose 1,7-bisphosphate. Sedoheptulose 1,7-bisphosphate <=> Glycerone phosphate + D-Erythrose 4-phosphate (R01829, EC 4.1.2.13). Catalysed by fructose-bisphosphate aldolase, class I: LV469_03715.
9) From the product of step 7: D-Erythrose 4-phosphate + D-Fructose 6-phosphate => Sedoheptulose 7-phosphate + D-Glyceraldehyde 3-phosphate. Sedoheptulose 7-phosphate + D-Glyceraldehyde 3-phosphate <=> D-Erythrose 4-phosphate + D-Fructose 6-phosphate (R08575, EC 2.2.1.2). Catalysed by transaldolase: fsa (LV469_02425).
10) From the product of step 8: Sedoheptulose 1,7-bisphosphate => Sedoheptulose 7-phosphate. Reaction R01845. No gene is listed for this step.
11) Sedoheptulose 7-phosphate + D-Glyceraldehyde 3-phosphate <=> D-Ribose 5-phosphate + D-Xylulose 5-phosphate (R01641, EC 2.2.1.1). Catalysed by transketolase: tkt.
12) D-Ribose 5-phosphate <=> D-Ribulose 5-phosphate (R01056, EC 5.3.1.6). Catalysed by ribose 5-phosphate isomerase B: rpiB (LV469_06335).
13) From the product of step 11: D-Xylulose 5-phosphate => D-Ribulose 5-phosphate. D-Ribulose 5-phosphate <=> D-Xylulose 5-phosphate (R01529, EC 5.1.3.1). Catalysed by ribulose-phosphate 3-epimerase: rpe (LV469_01505).
14) D-Ribulose 5-phosphate => D-Ribulose 1,5-bisphosphate. Reaction R01523. No gene is listed for this step.
